Model Exported from COBRA Toolbox (hongzhonglu/yeast_GEM_multi_omics_analysis): Lysine metabolism
Organism: Saccharomyces cerevisiae S288C
8 reactions and 13 genes.

1. 2-aminoadipate transaminase
   2-oxoadipic acid + L-glutamate ⇌ 2-oxoglutarate + L-2-aminoadipate  (cytoplasm)
   Genes: YER152C or ARO8 [YGL202W] or BNA3 [YJL060W]

2. L-aminoadipate-semialdehyde dehydrogenase (NADPH)
   ATP + H+ + L-2-aminoadipate + NADPH → AMP + diphosphate + L-allysine + NADP(+)  (cytoplasm)
   Genes: LYS2 [YBR115C] and LYS5 [YGL154C]

3. saccharopine dehydrogenase (NADP, L-glutamate forming)
   H+ + L-allysine + L-glutamate + NADPH → H2O + L-saccharopine + NADP(+)  (cytoplasm)
   Genes: LYS9 [YNR050C]

4. saccharopine dehydrogenase (NAD, L-lysine forming)
   H2O + L-saccharopine + NAD → 2-oxoglutarate + H+ + L-lysine + NADH  (cytoplasm)
   Genes: LYS1 [YIR034C]

5. 2-methylcitrate dehydratase
   homocitrate ⇌ but-1-ene-1,2,4-tricarboxylic acid + H2O  (cytoplasm)
   Genes: LYS4 [YDR234W]
   Note: MetaNetX ID curated (PR #220)

6. homoacontinate hydratase
   but-1-ene-1,2,4-tricarboxylic acid + H2O ⇌ homoisocitrate  (cytoplasm)
   Genes: ACO2 [YJL200C] or LYS4 [YDR234W]

7. homoisocitrate dehydrogenase
   homoisocitrate + NAD → 2-oxoadipic acid + carbon dioxide + NADH  (cytoplasm)
   Genes: LYS12 [YIL094C]
   Note: model.S(606,430) curated (PR #222)

8. S-Adenosyl-L-methionine:histone-L-lysine N6-methyltransferase
   S-adenosyl-L-methionine + L-lysine-[histone] ⇌ H+ + S-adenosyl-L-homocysteine + N6-methyl-L-lysine-[histone]  (cytoplasm)
   Genes: SET1 [YHR119W] or DOT1 [YDR440W] or SET2 [YJL168C]
   Note: added after new annotation (PR #142)